Exchange/demand reaction in Helicobacter pylori Rif2
Subsystem of AGORA2 Helicobacter pylori Rif2, a genome-scale metabolic model of Helicobacter pylori Rif2, version 2.01. It holds 122 reactions and 104 genes.
Reactions are grouped by the subsystem they have in other AGORA2 strains.

1. Demand for ATP, Cytosolic (DM_atp_c_)
   ATP + H2O -> ADP + H+ + phosphate  (cytoplasm)

2. DNA replication (dreplication)
   -> DNA replication  (cytoplasm)
   Genes: unknown genes and (WP_000482414.1 or C730_RS06425) and C730_RS03650 and (WP_000380647.1 or C730_RS07865) and (WP_000655392.1 or C730_RS00610 or C730_RS02270) and C730_RS03165 and unknown gene and (WP_001182024.1 or C730_RS02595) and unknown gene and C730_RS07520 and unknown gene and (WP_000601638.1 or C730_RS00080) and C730_RS01985 and unknown genes and C730_RS02590 and unknown genes and (WP_001153763.1 or C730_RS03575) and unknown gene

3. Protein biosynthesis (pbiosynthesis)
   -> Protein biosynthesis  (cytoplasm)
   Genes: C730_RS05915 and C730_RS06765 and C730_RS00405 and C730_RS06710 and C730_RS03380 and C730_RS06395 and unknown gene and C730_RS02850 and unknown gene and C730_RS04910 and C730_RS06800 and C730_RS06670 and C730_RS06430 and C730_RS06135 and C730_RS02545 and C730_RS00660 and C730_RS07620 and C730_RS01030 and C730_RS06140 and C730_RS06705 and C730_RS01515 and C730_RS00645 and C730_RS06735 and C730_RS06740 and C730_RS06755 and C730_RS04220 and C730_RS06110 and C730_RS04970 and C730_RS07955 and C730_RS03935 and C730_RS06790 and C730_RS07450 and C730_RS06675 and (C730_RS03700 or WP_000636902.1) and C730_RS04495 and C730_RS00440 and C730_RS06190 and C730_RS05895 and C730_RS06165 and C730_RS06155 and C730_RS01630 and C730_RS02155 and C730_RS06465 and C730_RS00655 and C730_RS03175 and C730_RS06795 and C730_RS06760 and C730_RS05925 and C730_RS06660 and C730_RS02065 and C730_RS07990 and C730_RS04985 and C730_RS06160 and C730_RS06725 and C730_RS06770 and C730_RS06750 and C730_RS00445 and C730_RS02465 and C730_RS06780 and C730_RS06680 and C730_RS02900 and C730_RS07320 and C730_RS05340 and C730_RS06730 and C730_RS02650 and C730_RS02060 and C730_RS06420 and (WP_001223483.1 or C730_RS05850) and C730_RS06720 and C730_RS01520 and C730_RS06715 and C730_RS00940 and C730_RS06685 and C730_RS06745 and C730_RS06785 and unknown gene and C730_RS06775

4. RNA transcription (rtranscription)
   -> RNA transcription  (cytoplasm)
   Genes: unknown genes and C730_RS07790 and C730_RS05900 and C730_RS06145 and unknown gene and (WP_001112484.1 or C730_RS07455) and (C730_RS00465 or WP_000725929.1) and C730_RS03290 and C730_RS03400 and C730_RS06145 and C730_RS06665

Boundary reactions, cytoplasm, leaves the system: 4-Hydroxy-benzyl alcohol; 5-deoxyribose; 5-Methylthio-D-ribose; S-Adenosyl-4-methylthio-2-oxobutanoate; Sodium; Biotin; 5-Deoxyadenosine; L-homocysteine.

Boundary reactions, cytoplasm, both ways: 4,5-dihydroxy-2,3-pentanedione; Produced biomass; Sulfur.

Boundary reactions, extracellular, both ways: chenodeoxycholate; Acetoacetate; Adenine; Adenosylcobalamin; 2-Oxoglutarate; L-alanine; L-alanyl-L-aspartate; L-alanyl-L-glutamine; L-alanyl-L-glutamate; L-alanylglycine; L-alanyl-L-histidine; L-alanyl-L-leucine; L-alanyl-L-threonine; D-Arabinose; L-arginine; L-asparagine; L-aspartate; Biotin; Butyrate; benzoate; Benzamide; calcium(2+); Cadmium; L-cysteinylglycine; Cholate; Chloride; Carbon dioxide; Co2+; Cu2+; L-cysteine; deoxycholic acid; laurate; glycochenodeoxycholate; Fe2+; Fe3+; Folate; Fumarate; D-Galactose; glycocholate; D-glucose; D-gluconate; L-glutamine; L-glutamate; Glycine; Glycyl-L-asparagine; Glycyl-L-aspartate; glycine betaine; Gly-Cys; Glycyl-L-glutamine; Glycyl-L-glutamate; Glycylleucine; Glycyl-L-methionine; Glycylphenylalanine; Glycylproline; Glycyl-L-tyrosine; proton; Water; Hydrogen sulfide; Hg2+; L-histidine; Hypoxanthine; L-isoleucine; potassium; L-lactate; L-leucine; L-lysine; L-malate; D-Methionine; L-methionine; L-methionyl-L-alanine; L-methionine-R-sulfoxide; L-Methionine Sulfoxide; magnesium; Mn2+; Menaquinone 8; Sodium; Nicotinamide; Ammonium; nickel; Nitrite; O2; Lead; L-phenylalanine; Protoheme; hydrogenphosphate; Pimelate; (R)-Pantothenate; Diphosphate; L-proline; Putrescine; Pyridoxine; Pyruvate; Riboflavin; L-serine; sulfate; Spermidine; Succinate; Taurine; taurocholate; taurochenodeoxycholate; Taurodeoxycholic acid; Thiamin; Thymidine; tetradecanoate (n-C14:0); Urea; L-valine; Zinc.

Genes: WP_000482414.1, C730_RS06425, C730_RS03650, WP_000380647.1, C730_RS07865, WP_000655392.1, C730_RS00610, C730_RS02270, C730_RS03165, WP_001182024.1, C730_RS02595, C730_RS07520, WP_000601638.1, C730_RS00080, C730_RS01985, C730_RS02590, WP_001153763.1, C730_RS03575, C730_RS05915, C730_RS06765, C730_RS00405, C730_RS06710, C730_RS03380, C730_RS06395, C730_RS02850, C730_RS04910, C730_RS06800, C730_RS06670, C730_RS06430, C730_RS06135, C730_RS02545, C730_RS00660, C730_RS07620, C730_RS01030, C730_RS06140, C730_RS06705, C730_RS01515, C730_RS00645, C730_RS06735, C730_RS06740, C730_RS06755, C730_RS04220, C730_RS06110, C730_RS04970, C730_RS07955, C730_RS03935, C730_RS06790, C730_RS07450, C730_RS06675, C730_RS03700, WP_000636902.1, C730_RS04495, C730_RS00440, C730_RS06190, C730_RS05895, C730_RS06165, C730_RS06155, C730_RS01630, C730_RS02155, C730_RS06465, C730_RS00655, C730_RS03175, C730_RS06795, C730_RS06760, C730_RS05925, C730_RS06660, C730_RS02065, C730_RS07990, C730_RS04985, C730_RS06160, C730_RS06725, C730_RS06770, C730_RS06750, C730_RS00445, C730_RS02465, C730_RS06780, C730_RS06680, C730_RS02900, C730_RS07320, C730_RS05340, C730_RS06730, C730_RS02650, C730_RS02060, C730_RS06420, WP_001223483.1, C730_RS05850, C730_RS06720, C730_RS01520, C730_RS06715, C730_RS00940, C730_RS06685, C730_RS06745, C730_RS06785, C730_RS06775, C730_RS07790, C730_RS05900, C730_RS06145, WP_001112484.1, C730_RS07455, C730_RS00465, WP_000725929.1, C730_RS03290, C730_RS03400, C730_RS06665